Oxidoreduction of electron transfer metabolites in an organism or community that the file does not name
Subsystem of SRR9221904.asm1 (Gibbons-Lab/2021_microbiome_course_data), a genome-scale metabolic model of an organism or community that the file does not name. It holds 4 reactions and 6 genes.
The model file names no subsystems; reactions are grouped by the subsystem or pathway that their identifiers have in BiGG, VMH, KEGG or MetaCyc, so a group may be only a fragment of its pathway.

reaction | equation | compartment | EC | gene rule | PMID
CO2FO | Carbon monoxide + Oxidized ferredoxin + H2O → CO2 + Reduced ferredoxin + 2 H+ | cytosol | - | k79_37_24 | -
FNRR3 | Oxidized ferredoxin + Hydrogen → Reduced ferredoxin + 2 H+ | cytosol | - | k79_100_102 or k79_54_16 | -
NADH dehydrogenase (ubiquinone-8 & 3.5 protons) | 4.5 H+ [cytosol] + NADH [cytosol] + Ubiquinone-8 [cytosol] → 3.5 H+ [extracellular space] + NAD+ [cytosol] + Ubiquinol-8 [cytosol] | several | 1.6.5.3 | k79_100_102 and k79_100_103 and k79_100_111 | -
Succinyl-coA reductase (NADPH) | H+ + NADPH + Succinyl-CoA ⇌ CoA + NADP+ + Succinic semialdehyde | cytosol | 1.2.1.76 | k79_100_32 | -

Genes: k79_37_24, k79_100_102, k79_54_16, k79_100_103, k79_100_111, k79_100_32